Microbial metabolism in diverse environments - Bacillus velezensis UCMB5033 (part 1 of 2)
KEGG pathway bama01120
Organism: Bacillus velezensis UCMB5033 (Prokaryotes > Bacteria > Bacilli > Bacillus)
Genes are placed on KEGG's reference pathway by orthology. The organism may not use every step.
Class: Pathway map

Pentose phosphate pathway (Pentose phosphate cycle) (module M00004, complete in this genome)
Step 1: beta-D-Glucose 6-phosphate <=> D-Glucono-1,5-lactone 6-phosphate. beta-D-Glucose 6-phosphate + NADP+ <=> D-Glucono-1,5-lactone 6-phosphate + NADPH + H+ (R02736, EC 1.1.1.363, 1.1.1.49). Catalysed by glucose-6-phosphate 1-dehydrogenase: zwf (RBAU_2352). Alternatively: beta-D-Glucose 6-phosphate + NAD+ <=> D-Glucono-1,5-lactone 6-phosphate + NADH + H+ (R10907, EC 1.1.1.363). Catalysed by glucose-6-phosphate 1-dehydrogenase: zwf.
Step 2: D-Glucono-1,5-lactone 6-phosphate <=> 6-Phospho-D-gluconate. D-Glucono-1,5-lactone 6-phosphate + H2O <=> 6-Phospho-D-gluconate (R02035, EC 3.1.1.31). Catalysed by 6-phosphogluconolactonase: ykgB (RBAU_1263).
Step 3: 6-Phospho-D-gluconate <=> D-Ribulose 5-phosphate. 6-Phospho-D-gluconate + NADP+ <=> D-Ribulose 5-phosphate + CO2 + NADPH + H+ (R01528, EC 1.1.1.44). Catalysed by 6-phosphogluconate dehydrogenase: gndA (RBAU_2353). Alternatively: 6-Phospho-D-gluconate + NAD+ <=> D-Ribulose 5-phosphate + CO2 + NADH + H+ (R10221, EC 1.1.1.343). Catalysed by 6-phosphogluconate dehydrogenase: gndA.
Step 4: D-Ribulose 5-phosphate <=> D-Xylulose 5-phosphate (R01529, EC 5.1.3.1). Catalysed by ribulose-phosphate 3-epimerase: rpe (RBAU_1538).
Step 5: From the product of step 3: D-Ribulose 5-phosphate <=> D-Ribose 5-phosphate. D-Ribose 5-phosphate <=> D-Ribulose 5-phosphate (R01056, EC 5.3.1.6). Catalysed by ribose 5-phosphate isomerase B: ywlF (RBAU_3544).
Step 6: D-Ribose 5-phosphate + D-Xylulose 5-phosphate <=> Sedoheptulose 7-phosphate + D-Glyceraldehyde 3-phosphate. Sedoheptulose 7-phosphate + D-Glyceraldehyde 3-phosphate <=> D-Ribose 5-phosphate + D-Xylulose 5-phosphate (R01641, EC 2.2.1.1). Catalysed by transketolase: tkt (RBAU_1746).
Step 7: Sedoheptulose 7-phosphate + D-Glyceraldehyde 3-phosphate <=> D-Erythrose 4-phosphate + D-Fructose 6-phosphate (R08575, EC 2.2.1.2). Catalysed by transaldolase: ywjH (RBAU_3563).
Step 8: D-Erythrose 4-phosphate + D-Xylulose 5-phosphate <=> D-Fructose 6-phosphate + D-Glyceraldehyde 3-phosphate. D-Fructose 6-phosphate + D-Glyceraldehyde 3-phosphate <=> D-Erythrose 4-phosphate + D-Xylulose 5-phosphate (R01067, EC 2.2.1.1). Catalysed by transketolase: tkt.
Step 9: D-Fructose 6-phosphate <=> alpha-D-Glucose 6-phosphate. alpha-D-Glucose 6-phosphate <=> D-Fructose 6-phosphate (R13199, EC 5.3.1.9). Catalysed by glucose-6-phosphate isomerase: pgi (RBAU_2970).
Step 10: alpha-D-Glucose 6-phosphate <=> beta-D-Glucose 6-phosphate (R02739, EC 5.3.1.9). Catalysed by glucose-6-phosphate isomerase: pgi.

Galacturonate degradation, bacteria, galacturonate => pyruvate + glyceraldehyde-3P (module M00631, complete in this genome)
Step 1: D-Galacturonate <=> D-Tagaturonate (R01983, EC 5.3.1.12). Catalysed by glucuronate isomerase: uxaC (RBAU_1193).
Step 2: D-Tagaturonate <=> D-Altronate. D-Altronate + NAD+ <=> D-Tagaturonate + NADH + H+ (R02555, EC 1.1.1.58). Catalysed by tagaturonate reductase: uxaB (RBAU_1196).
Step 3: D-Altronate <=> 2-Dehydro-3-deoxy-D-gluconate. D-Altronate <=> 2-Dehydro-3-deoxy-D-gluconate + H2O (R01540, EC 4.2.1.7). Catalysed by altronate hydrolase: uxaA (RBAU_1197).
Step 4: 2-Dehydro-3-deoxy-D-gluconate <=> 2-Dehydro-3-deoxy-6-phospho-D-gluconate. ATP + 2-Dehydro-3-deoxy-D-gluconate <=> ADP + 2-Dehydro-3-deoxy-6-phospho-D-gluconate (R01541, EC 2.7.1.45). Catalysed by 2-dehydro-3-deoxygluconokinase: RBAU_1772.
Step 5: 2-Dehydro-3-deoxy-6-phospho-D-gluconate <=> Pyruvate + D-Glyceraldehyde 3-phosphate. 2-Dehydro-3-deoxy-6-phospho-D-gluconate <=> D-Glyceraldehyde 3-phosphate + Pyruvate (R05605, EC 4.1.2.14). Catalysed by 2-dehydro-3-deoxyphosphogluconate aldolase / (4S)-4-hydroxy-2-oxoglutarate aldolase: kdgA (RBAU_1774).

Methylcitrate cycle (module M00982, complete in this genome)
Step 1: Oxaloacetate + Propanoyl-CoA <=> 2-Methylcitrate. 2-Methylcitrate + CoA <=> Propanoyl-CoA + Oxaloacetate + H2O (R00931, EC 2.3.3.5). Catalysed by 2-methylcitrate synthase: citZ (RBAU_2756).
Step 2: 2-Methylcitrate <=> 2-Methyl-trans-aconitate. Reaction R11263. No gene is listed for this step.
Step 3: 2-Methyl-trans-aconitate <=> (Z)-But-2-ene-1,2,3-tricarboxylate. Reaction R11264. No gene is listed for this step.
  Alternative to steps 2-3: 2-Methylcitrate <=> (Z)-But-2-ene-1,2,3-tricarboxylate. 2-Methylcitrate <=> (Z)-But-2-ene-1,2,3-tricarboxylate + H2O (R04424, EC 4.2.1.79). Catalysed by 2-methylcitrate dehydratase: mmgE (RBAU_2377).
Step 4: (Z)-But-2-ene-1,2,3-tricarboxylate <=> (2S,3R)-3-Hydroxybutane-1,2,3-tricarboxylate. (2S,3R)-3-Hydroxybutane-1,2,3-tricarboxylate <=> (Z)-But-2-ene-1,2,3-tricarboxylate + H2O (R04425, EC 4.2.1.99). Catalysed by aconitate hydratase A / 2-methylisocitrate dehydratase: citB (RBAU_1757).
Step 5: (2S,3R)-3-Hydroxybutane-1,2,3-tricarboxylate <=> Succinate. (2S,3R)-3-Hydroxybutane-1,2,3-tricarboxylate <=> Pyruvate + Succinate (R00409, EC 4.1.3.30). Catalysed by methylisocitrate lyase: mmgF (RBAU_2376).
Step 6: Succinate <=> Fumarate. Quinone + Succinate <=> Hydroquinone + Fumarate (R02164, EC 1.3.5.1). Catalysed by succinate dehydrogenase flavoprotein subunit: sdhA (RBAU_2688); succinate dehydrogenase iron-sulfur subunit: sdhB (RBAU_2687); succinate dehydrogenase cytochrome b subunit: sdhC (RBAU_2689).
Step 7: Fumarate <=> (S)-Malate. (S)-Malate <=> Fumarate + H2O (R01082, EC 4.2.1.2). Catalysed by fumarate hydratase, class II: fumC (RBAU_3147).
Step 8: (S)-Malate <=> Oxaloacetate. (S)-Malate + NAD+ <=> Oxaloacetate + NADH + H+ (R00342, EC 1.1.1.37). Catalysed by malate dehydrogenase: mdh (RBAU_2754).

Formaldehyde assimilation, ribulose monophosphate pathway (module M00345, complete in this genome)
Step 1: D-Ribulose 5-phosphate + Formaldehyde <=> D-arabino-Hex-3-ulose 6-phosphate (R05338, EC 4.1.2.43). Catalysed by 3-hexulose-6-phosphate synthase: hxlA (RBAU_0337).
Step 2: D-arabino-Hex-3-ulose 6-phosphate <=> D-Fructose 6-phosphate (R05339, EC 5.3.1.27). Catalysed by 6-phospho-3-hexuloisomerase: hxlB (RBAU_0336).
Step 3: D-Fructose 6-phosphate <=> D-Fructose 1,6-bisphosphate. ATP + D-Fructose 6-phosphate <=> ADP + D-Fructose 1,6-bisphosphate (R00756, EC 2.7.1.11). Catalysed by 6-phosphofructokinase 1: pfkA (RBAU_2763).
Step 4: D-Fructose 1,6-bisphosphate <=> D-Glyceraldehyde 3-phosphate. D-Fructose 1,6-bisphosphate <=> Glycerone phosphate + D-Glyceraldehyde 3-phosphate (R01068, EC 4.1.2.13). Catalysed by fructose-bisphosphate aldolase, class II: fbaA (RBAU_3564).

Assimilatory sulfate reduction, sulfate => H2S (module M00176, complete in this genome)
Step 1: Sulfate <=> Adenylyl sulfate. ATP + Sulfate <=> Diphosphate + Adenylyl sulfate (R00529, EC 2.7.7.4). Catalysed by sulfate adenylyltransferase: sat (RBAU_1518).
Step 2: Adenylyl sulfate <=> 3'-Phosphoadenylyl sulfate. ATP + Adenylyl sulfate <=> ADP + 3'-Phosphoadenylyl sulfate (R00509, EC 2.7.1.25). Catalysed by adenylylsulfate kinase: cysC (RBAU_1519).
Step 3: 3'-Phosphoadenylyl sulfate <=> Sulfite. Thioredoxin + 3'-Phosphoadenylyl sulfate <=> Thioredoxin disulfide + Sulfite + Adenosine 3',5'-bisphosphate (R02021, EC 1.8.4.8). Catalysed by phosphoadenosine phosphosulfate reductase: cysH (RBAU_1516).
Step 4: Sulfite <=> Hydrogen sulfide. Hydrogen sulfide + 3 NADP+ + 3 H2O <=> Sulfite + 3 NADPH + 3 H+ (R00858, EC 1.8.1.2). Catalysed by sulfite reductase (NADPH) flavoprotein alpha-component: cysJ (RBAU_3193); sulfite reductase (NADPH) hemoprotein beta-component: cysI (RBAU_3192).

Assimilatory nitrate reduction, nitrate => ammonia (module M00531, complete in this genome)
Step 1: Nitrate <=> Nitrite. Nitrite + Acceptor + H2O <=> Nitrate + Reduced acceptor (R00798, EC 1.7.99.-). Catalysed by nitrate reductase / nitrite oxidoreductase, alpha subunit: narG (RBAU_3579); nitrate reductase / nitrite oxidoreductase, beta subunit: narH (RBAU_3578); assimilatory nitrate reductase catalytic subunit: nasC (RBAU_0326); nitrate reductase gamma subunit: narI (RBAU_3576).
Step 2: Nitrite <=> Ammonia. Ammonia + 3 NAD+ + 2 H2O <=> Nitrite + 3 NADH + 3 H+ (R00787, EC 1.7.1.4). Catalysed by nitrite reductase [NAD(P)H] small subunit: nasE (RBAU_0324); nitrite reductase [NAD(P)H] large subunit: nasD (RBAU_0325), nasB (RBAU_0327). Alternatively: Ammonia + 3 NADP+ + 2 H2O <=> Nitrite + 3 NADPH + 3 H+ (R00789, EC 1.7.1.4). Catalysed by nitrite reductase [NAD(P)H] small subunit: nasE; nitrite reductase [NAD(P)H] large subunit: nasD, nasB.

Phosphate acetyltransferase-acetate kinase pathway, acetyl-CoA => acetate (module M00579, complete in this genome)
Step 1: Acetyl-CoA <=> Acetyl phosphate. Acetyl-CoA + Orthophosphate <=> CoA + Acetyl phosphate (R00230, EC 2.3.1.8). Catalysed by phosphate acetyltransferase: pta (RBAU_3623).
Step 2: Acetyl phosphate <=> Acetate. ATP + Acetate <=> ADP + Acetyl phosphate (R00315, EC 2.7.2.1). Catalysed by acetate kinase: ackA (RBAU_2779).

Reductive pentose phosphate cycle (Calvin cycle) (module M00165, partly present)
Step 1: CO2 + D-Ribulose 1,5-bisphosphate <=> 3-Phospho-D-glycerate. Reaction R00024. No gene is listed for this step.
Step 2: 3-Phospho-D-glycerate <=> 3-Phospho-D-glyceroyl phosphate. ATP + 3-Phospho-D-glycerate <=> ADP + 3-Phospho-D-glyceroyl phosphate (R01512, EC 2.7.2.3). Catalysed by phosphoglycerate kinase: pgk (RBAU_3264).
Step 3: 3-Phospho-D-glyceroyl phosphate <=> D-Glyceraldehyde 3-phosphate. D-Glyceraldehyde 3-phosphate + Orthophosphate + NAD+ <=> 3-Phospho-D-glyceroyl phosphate + NADH + H+ (R01061, EC 1.2.1.12, 1.2.1.59). Catalysed by glyceraldehyde 3-phosphate dehydrogenase (phosphorylating): gapA (RBAU_3265); glyceraldehyde-3-phosphate dehydrogenase (NAD(P)+) (phosphorylating): gapB (RBAU_2743). Alternatively: D-Glyceraldehyde 3-phosphate + Orthophosphate + NADP+ <=> 3-Phospho-D-glyceroyl phosphate + NADPH + H+ (R01063, EC 1.2.1.59). Catalysed by glyceraldehyde-3-phosphate dehydrogenase (NAD(P)+) (phosphorylating): gapB.
Step 4: D-Glyceraldehyde 3-phosphate <=> Glycerone phosphate (R01015, EC 5.3.1.1). Catalysed by triosephosphate isomerase (TIM): tpiA (RBAU_3263).
Step 5: D-Glyceraldehyde 3-phosphate + Glycerone phosphate <=> D-Fructose 1,6-bisphosphate. Reaction R01068 (fbaA), as in step 4 of module M00345.
Step 6: D-Fructose 1,6-bisphosphate <=> D-Fructose 6-phosphate. D-Fructose 1,6-bisphosphate + H2O <=> D-Fructose 6-phosphate + Orthophosphate (R00762, EC 3.1.3.11). Catalysed by fructose-1,6-bisphosphatase II: ywjI (RBAU_3561); fructose-1,6-bisphosphatase III: fbp (RBAU_3828).
Step 7: D-Fructose 6-phosphate + D-Glyceraldehyde 3-phosphate <=> D-Erythrose 4-phosphate + D-Xylulose 5-phosphate. Reaction R01067 (tkt), as in step 8 of module M00004.
Step 8: D-Erythrose 4-phosphate + Glycerone phosphate <=> Sedoheptulose 1,7-bisphosphate. Sedoheptulose 1,7-bisphosphate <=> Glycerone phosphate + D-Erythrose 4-phosphate (R01829, EC 4.1.2.13). Catalysed by fructose-bisphosphate aldolase, class II: fbaA.
Step 9: From the product of step 7: D-Erythrose 4-phosphate + D-Fructose 6-phosphate <=> Sedoheptulose 7-phosphate + D-Glyceraldehyde 3-phosphate. Reaction R08575 (ywjH), as in step 7 of module M00004.
Step 10: From the product of step 8: Sedoheptulose 1,7-bisphosphate <=> Sedoheptulose 7-phosphate. Reaction R01845. No gene is listed for this step.
Step 11: Sedoheptulose 7-phosphate + D-Glyceraldehyde 3-phosphate <=> D-Ribose 5-phosphate + D-Xylulose 5-phosphate. Reaction R01641 (tkt), as in step 6 of module M00004.
Step 12: D-Ribose 5-phosphate <=> D-Ribulose 5-phosphate. Reaction R01056 (ywlF), as in step 5 of module M00004.
Step 13: From the product of step 11: D-Xylulose 5-phosphate <=> D-Ribulose 5-phosphate. Reaction R01529 (rpe), as in step 4 of module M00004.
Step 14: D-Ribulose 5-phosphate <=> D-Ribulose 1,5-bisphosphate. Reaction R01523. No gene is listed for this step.

Reductive citrate cycle (Arnon-Buchanan cycle) (module M00173, partly present)
Step 1: Acetyl-CoA <=> Pyruvate. Reaction R01196 or R10866. No gene is listed for this step.
Step 2: Pyruvate <=> Phosphoenolpyruvate. Reaction R00199 or R00206. No gene is listed for this step.
Step 3: Phosphoenolpyruvate <=> Oxaloacetate. Reaction R00345. No gene is listed for this step.
  Alternative to steps 2-3: Pyruvate <=> Oxaloacetate. ATP + Pyruvate + HCO3- <=> ADP + Orthophosphate + Oxaloacetate (R00344, EC 6.4.1.1). Catalysed by pyruvate carboxylase: pycA (RBAU_1448).
Step 4: Oxaloacetate <=> (S)-Malate. Reaction R00342 (mdh), as in step 8 of module M00982.
Step 5: (S)-Malate <=> Fumarate. Reaction R01082 (fumC), as in step 7 of module M00982.
Step 6: Fumarate <=> Succinate. Reaction R02164 (sdhA, sdhB, sdhC), as in step 6 of module M00982.
Step 7: Succinate <=> Succinyl-CoA. ATP + Succinate + CoA <=> ADP + Orthophosphate + Succinyl-CoA (R00405, EC 6.2.1.5). Catalysed by succinyl-CoA synthetase alpha subunit: sucD (RBAU_1569); succinyl-CoA synthetase beta subunit: sucC (RBAU_1568).
Step 8: Succinyl-CoA <=> 2-Oxoglutarate. Reaction R01197. No gene is listed for this step.
Step 9: 2-Oxoglutarate <=> Isocitrate. Isocitrate + NADP+ <=> 2-Oxoglutarate + CO2 + NADPH + H+ (R00267, EC 1.1.1.42). Catalysed by isocitrate dehydrogenase: icd (RBAU_2755).
Step 10: Isocitrate <=> cis-Aconitate. Isocitrate <=> cis-Aconitate + H2O (R01900, EC 4.2.1.3). Catalysed by aconitate hydratase A / 2-methylisocitrate dehydratase: citB.
Step 11: cis-Aconitate <=> Citrate. Citrate <=> cis-Aconitate + H2O (R01325, EC 4.2.1.3). Catalysed by aconitate hydratase A / 2-methylisocitrate dehydratase: citB.
Step 12: Citrate <=> (3S)-Citryl-CoA. Reaction R01322. No gene is listed for this step.
Step 13: (3S)-Citryl-CoA <=> Oxaloacetate + Acetyl-CoA. Reaction R00354. No gene is listed for this step.

Further reactions
  Acetyl-CoA <=> Malonyl-CoA. ATP + Acetyl-CoA + HCO3- <=> ADP + Orthophosphate + Malonyl-CoA (R00742, EC 6.4.1.2). Catalysed by acetyl-CoA carboxylase, biotin carboxylase subunit: yngHA (RBAU_1812), accC (RBAU_2403); acetyl-CoA carboxylase carboxyl transferase subunit alpha: accA (RBAU_2764); acetyl-CoA carboxylase carboxyl transferase subunit beta: accD (RBAU_2765); acetyl-CoA carboxylase biotin carboxyl carrier protein: yngHB (RBAU_1811), accB (RBAU_2404).
  Propenoyl-CoA <=> Propanoyl-CoA. Propanoyl-CoA + NADP+ <=> Propenoyl-CoA + NADPH + H+ (R00919, EC 1.3.1.-). Catalysed by acrylyl-CoA reductase (NADPH): yhfP (RBAU_0586).
  Propanoyl-CoA <=> (S)-Methylmalonyl-CoA. ATP + Propanoyl-CoA + HCO3- <=> ADP + Orthophosphate + (S)-Methylmalonyl-CoA (R01859, EC 6.4.1.3). Catalysed by propionyl-CoA carboxylase beta subunit: yqjD (RBAU_2358).
  (S)-Methylmalonyl-CoA <=> (R)-Methylmalonyl-CoA. (R)-Methylmalonyl-CoA <=> (S)-Methylmalonyl-CoA (R02765, EC 5.1.99.1). Catalysed by methylmalonyl-CoA/ethylmalonyl-CoA epimerase: yqjC (RBAU_2359).
  Crotonoyl-CoA <=> (S)-3-Hydroxybutanoyl-CoA. (S)-3-Hydroxybutanoyl-CoA <=> Crotonoyl-CoA + H2O (R03026, EC 4.2.1.17). Catalysed by enoyl-CoA hydratase: fadB (RBAU_2697).
  (S)-3-Hydroxybutanoyl-CoA <=> Acetoacetyl-CoA. (S)-3-Hydroxybutanoyl-CoA + NAD+ <=> Acetoacetyl-CoA + NADH + H+ (R01975, EC 1.1.1.35). Catalysed by 3-hydroxyacyl-CoA dehydrogenase: fadN (RBAU_3126).
  Acetoacetyl-CoA <=> Acetyl-CoA. 2 Acetyl-CoA <=> CoA + Acetoacetyl-CoA (R00238, EC 2.3.1.16, 2.3.1.9). Catalysed by acetyl-CoA C-acetyltransferase: yhfS (RBAU_1015), mmgA (RBAU_2381); acetyl-CoA acyltransferase: fadA (RBAU_3125).
  Catechol <=> 2-Hydroxymuconate semialdehyde. Catechol + Oxygen <=> 2-Hydroxymuconate semialdehyde (R00816, EC 1.13.11.2). Catalysed by catechol 2,3-dioxygenase: catE (RBAU_0817).
  2-Hydroxymuconate <=> gamma-Oxalocrotonate (R03966, EC 5.3.2.6). Catalysed by 4-oxalocrotonate tautomerase: ywhB (RBAU_3604).
  4-Methylcatechol <=> 2-Hydroxy-5-methyl-cis,cis-muconic semialdehyde. 4-Methylcatechol + Oxygen <=> 2-Hydroxy-5-methyl-cis,cis-muconic semialdehyde (R05295, EC 1.13.11.2). Catalysed by catechol 2,3-dioxygenase: catE.
  2-Hydroxy-5-methyl-cis,cis-muconate <=> 2-Oxo-5-methyl-cis-muconate (R05389, EC 5.3.2.6). Catalysed by 4-oxalocrotonate tautomerase: ywhB.
  (2S)-Ethylmalonyl-CoA <=> (2R)-Ethylmalonyl-CoA (R09979, EC 5.1.99.1). Catalysed by methylmalonyl-CoA/ethylmalonyl-CoA epimerase: yqjC.
  Oxaloacetate + Acetyl-CoA <=> Citrate. Citrate + CoA <=> Acetyl-CoA + H2O + Oxaloacetate (R00351, EC 2.3.3.1, 2.3.3.5). Catalysed by citrate synthase: citA (RBAU_0933), mmgD (RBAU_2378); 2-methylcitrate synthase: citZ.
  Isocitrate <=> Oxalosuccinate. Isocitrate + NADP+ <=> Oxalosuccinate + NADPH + H+ (R01899, EC 1.1.1.42). Catalysed by isocitrate dehydrogenase: icd.
  Oxalosuccinate <=> 2-Oxoglutarate. Oxalosuccinate <=> 2-Oxoglutarate + CO2 (R00268, EC 1.1.1.42). Catalysed by isocitrate dehydrogenase: icd.
  2-Oxoglutarate <=> L-Glutamate. L-Glutamate + NADP+ + H2O <=> 2-Oxoglutarate + Ammonia + NADPH + H+ (R00248, EC 1.4.1.13). Catalysed by glutamate synthase (NADPH) large chain: gltA (RBAU_1833); glutamate synthase (NADPH) small chain: gltB (RBAU_1832).
  5-Aminopentanoate <=> 5-Oxopentanoate. 5-Aminopentanoate + 2-Oxoglutarate <=> 5-Oxopentanoate + L-Glutamate (R02274, EC 2.6.1.48). Catalysed by 4-aminobutyrate aminotransferase / (S)-3-amino-2-methylpropionate transaminase / 5-aminovalerate transaminase: gabT (RBAU_0388).
  5-Oxopentanoate <=> Glutarate. 5-Oxopentanoate + NAD+ + H2O <=> Glutarate + NADH + H+ (R02401, EC 1.2.1.20). Catalysed by succinate-semialdehyde dehydrogenase / glutarate-semialdehyde dehydrogenase: gabD (RBAU_0389).
  L-Lysine <=> D-Lysine (R00460, EC 5.1.1.10). Catalysed by amino-acid racemase: racD (RBAU_0436), racX (RBAU_0510).
  Glycine <=> L-Serine. 5,10-Methylenetetrahydrofolate + Glycine + H2O <=> Tetrahydrofolate + L-Serine (R00945, EC 2.1.2.1). Catalysed by glycine hydroxymethyltransferase: glyA (RBAU_3542).
  Hydroxypyruvate <=> D-Glycerate. D-Glycerate + NAD+ <=> Hydroxypyruvate + NADH + H+ (R01388, EC 1.1.1.81). Catalysed by glyoxylate/hydroxypyruvate/2-ketogluconate reductase: yvcT (RBAU_3330).
  D-Glycerate <=> 2-Phospho-D-glycerate. D-Glycerate + ATP <=> 2-Phospho-D-glycerate + ADP (R08572, EC 2.7.1.165). Catalysed by glycerate 2-kinase: glxK (RBAU_0016).
  2-Phospho-D-glycerate <=> Phosphoenolpyruvate. 2-Phospho-D-glycerate <=> Phosphoenolpyruvate + H2O (R00658, EC 4.2.1.11). Catalysed by enolase 1/2/3: eno (RBAU_3261).
  (3S)-3-Hydroxyadipyl-CoA <=> 3-Oxoadipyl-CoA. (3S)-3-Hydroxyadipyl-CoA + NAD+ <=> 3-Oxoadipyl-CoA + NADH + H+ (R06941, EC 1.1.1.157). Catalysed by 3-hydroxybutyryl-CoA dehydrogenase: mmgB (RBAU_2380).
  3-Oxoadipyl-CoA <=> Succinyl-CoA. Succinyl-CoA + Acetyl-CoA <=> CoA + 3-Oxoadipyl-CoA (R00829, EC 2.3.1.16). Catalysed by acetyl-CoA acyltransferase: fadA.
  Acetate <=> Acetyl-CoA. ATP + Acetate + CoA <=> AMP + Diphosphate + Acetyl-CoA (R00235, EC 6.2.1.1). Catalysed by acetyl-CoA synthetase: ytcI (RBAU_2788), acsA (RBAU_2817).
  10-Formyltetrahydrofolate <=> 5,10-Methenyltetrahydrofolate. 5,10-Methenyltetrahydrofolate + H2O <=> 10-Formyltetrahydrofolate + H+ (R01655, EC 3.5.4.9). Catalysed by methylenetetrahydrofolate dehydrogenase (NADP+) / methenyltetrahydrofolate cyclohydrolase: folD (RBAU_2400).
  5,10-Methenyltetrahydrofolate <=> 5,10-Methylenetetrahydrofolate. 5,10-Methylenetetrahydrofolate + NADP+ <=> 5,10-Methenyltetrahydrofolate + NADPH (R01220, EC 1.5.1.5). Catalysed by methylenetetrahydrofolate dehydrogenase (NADP+) / methenyltetrahydrofolate cyclohydrolase: folD.
  5,10-Methylenetetrahydrofolate <=> 5-Methyltetrahydrofolate. 5-Methyltetrahydrofolate + NAD+ <=> 5,10-Methylenetetrahydrofolate + NADH + H+ (R07168, EC 1.5.1.54). Catalysed by methionine synthase / methylenetetrahydrofolate reductase (NADH): samT (RBAU_1062).
  (2R)-3-Sulfolactate <=> 3-Sulfopyruvate. (2R)-3-Sulfolactate + NAD+ <=> 3-Sulfopyruvate + NADH + H+ (R07136, EC 1.1.1.37). Catalysed by malate dehydrogenase: mdh.
  L-Aspartate <=> 4-Phospho-L-aspartate. ATP + L-Aspartate <=> ADP + 4-Phospho-L-aspartate (R00480, EC 2.7.2.4). Catalysed by aspartate kinase: yclM (RBAU_0376), dapG (RBAU_1637), lysC (RBAU_2691).
  4-Phospho-L-aspartate <=> L-Aspartate 4-semialdehyde. L-Aspartate 4-semialdehyde + Orthophosphate + NADP+ <=> 4-Phospho-L-aspartate + NADPH + H+ (R02291, EC 1.2.1.11). Catalysed by aspartate-semialdehyde dehydrogenase: asd (RBAU_1636).
  L-Ribulose 5-phosphate <=> D-Xylulose 5-phosphate (R05850, EC 5.1.3.4). Catalysed by L-ribulose-5-phosphate 4-epimerase: araD (RBAU_2721).
  3-Oxopropanoate <=> Acetyl-CoA. 3-Oxopropanoate + CoA + NAD+ <=> Acetyl-CoA + CO2 + NADH + H+ (R00705, EC 1.2.1.18, 1.2.1.27). Catalysed by malonate-semialdehyde dehydrogenase (acetylating) / methylmalonate-semialdehyde dehydrogenase: iolA (RBAU_3805).
  3-Oxopropanoate <=> Acetyl-CoA. 3-Oxopropanoate + CoA + NADP+ <=> Acetyl-CoA + CO2 + NADPH + H+ (R00706, EC 1.2.1.18). Catalysed by malonate-semialdehyde dehydrogenase (acetylating) / methylmalonate-semialdehyde dehydrogenase: iolA.
  Oxaloacetate <=> Phosphoenolpyruvate. ATP + Oxaloacetate <=> ADP + Phosphoenolpyruvate + CO2 (R00341, EC 4.1.1.49). Catalysed by phosphoenolpyruvate carboxykinase (ATP): pckA (RBAU_2893).
  Nitrate <=> Nitrite. Nitrate + Hydroquinone <=> Nitrite + Quinone + H2O (R09497, EC 1.7.5.1). Catalysed by nitrate reductase / nitrite oxidoreductase, alpha subunit: narG; nitrate reductase / nitrite oxidoreductase, beta subunit: narH; nitrate reductase gamma subunit: narI.
  Thiosulfate <=> Tetrathionate. 2 Thiosulfate + Decylubiquinone <=> Tetrathionate + Decylubiquinol (R07177, EC 1.8.5.2). Catalysed by thiosulfate dehydrogenase (quinone) large subunit: RBAU_0488.
  Acetaldehyde <=> Acetate. Acetaldehyde + NAD+ + H2O <=> Acetate + NADH + H+ (R00710, EC 1.2.1.3). Catalysed by aldehyde dehydrogenase (NAD+): dhaS (RBAU_1875), ywdH (RBAU_2800), aldX (RBAU_3817).
  Glycolate <=> Glyoxylate. Glycolate + NADP+ <=> Glyoxylate + NADPH + H+ (R00465, EC 1.1.1.79). Catalysed by glyoxylate/hydroxypyruvate/2-ketogluconate reductase: yvcT.
  Glycolate <=> Glyoxylate. Glycolate + Oxygen <=> Glyoxylate + Hydrogen peroxide (R00475, EC 1.1.3.15). Catalysed by glycolate dehydrogenase FAD-linked subunit: glcD (RBAU_2712); glycolate dehydrogenase iron-sulfur subunit: glcF (RBAU_2713).
  Glycolate <=> Glyoxylate. Glycolate + Acceptor <=> Glyoxylate + Reduced acceptor (R00476, EC 1.1.99.14). Catalysed by glycolate dehydrogenase FAD-linked subunit: glcD; glycolate dehydrogenase iron-sulfur subunit: glcF.
  Pyruvate <=> Phosphoenolpyruvate. ATP + Pyruvate <=> ADP + Phosphoenolpyruvate (R00200, EC 2.7.1.40). Catalysed by pyruvate kinase: pyk (RBAU_2762).
  Pyruvate <=> Acetyl-CoA. Pyruvate + CoA + NAD+ <=> Acetyl-CoA + CO2 + NADH + H+ (R00209, EC 1.2.1.104). Catalysed by pyruvate dehydrogenase E1 component subunit alpha: pdhA (RBAU_1424); pyruvate dehydrogenase E1 component subunit beta: pdhB (RBAU_1425); dihydrolipoyl dehydrogenase: acoL (RBAU_0808), pdhD (RBAU_1427), lpdV (RBAU_2370); pyruvate dehydrogenase E2 component (dihydrolipoyllysine-residue acetyltransferase): acoC (RBAU_0807), pdhC (RBAU_1426).
